Biotin metabolism in Legionella clemsonensis
Subsystem of 1867846.3 (emmamglass/ProbioticsAndWomensHealth), a genome-scale metabolic model of Legionella clemsonensis. It holds 7 reactions and 9 genes.
The model file names no subsystems; reactions are grouped by the subsystem or pathway that their identifiers have in BiGG, VMH, KEGG or MetaCyc, so a group may be only a fragment of its pathway.
Identifiers like lcd:clem_09245 are KEGG genes, often of other species, which seem to stand in for this genome's matching genes.

reaction | equation | compartment | EC | gene rule | PMID
rxn00792_c: Biotin:CoA ligase (AMP-forming) | BIOT + ATP → Biotinyl-5-AMP + PPi | cytosol | 6.2.1.11, 6.3.4.10, 6.3.4.11 | lcd:clem_09245 | -
rxn06864_c: Biotinyl-5'-AMP:apo-[carboxylase] ligase (AMP-forming) | Apo-[carboxylase] + Biotinyl-5-AMP ⇌ AMP + 2 H+ + Holo-[carboxylase] | cytosol | 6.3.4.10, 6.3.4.11, 6.3.4.15 | lcd:clem_09245 | -
rxn02297_c: 6-Carboxyhexanoyl-Coa:L-Alanine C-Carboxyhexanoyltransferase (Decarboxylating) | Pimeloyl-CoA + L-Alanine + H+ ⇌ 8-Amino-7-oxononanoate + CoA + CO2 | cytosol | 2.3.1.47 | lcd:clem_06800 or dca:Desca_0055 or mgos:DIU38_004635 | -
rxn27779_c: 7,8-diaminonanoate transaminase | S-Adenosyl-L-methionine + 8-Amino-7-oxononanoate ⇌ S-Adenosyl-4-methylthio-2-oxobutanoate + 7-8-Diaminononanoate | cytosol | 2.6.1.62 | lcd:clem_06790 | -
rxn27785_c: 7,8-Diaminononanoate:carbon-dioxide cyclo-ligase | 7-8-Diaminononanoate + ATP + CO2 → Dethiobiotin + ADP + Phosphate + 3 H+ | cytosol | 6.3.3.3 | lcd:clem_06810 | -
rxn16385_c: S-Adenosyl-L-Methionine:Malonyl-Coa O-Methyltransferase | S-Adenosyl-L-methionine + Malonyl-CoA ⇌ Malonyl-CoA methyl ester + S-Adenosyl-homocysteine | cytosol | 2.1.1.197 | lcd:clem_10760 or cps:CPS_2596 | -
rxn16573_c: Pimelyl-[Acyl-Carrier Protein] Methyl Ester Hydrolase | O-[S-(6-methoxycarbonylhexanoyl)pantetheine-4'-phosphoryl]-L-serine(1-) residue + H2O ⇌ 7-Hydroxy-7-oxoheptanoyl-[acyl-carrier protein] + Methanol | cytosol | 3.1.1.85 | lcd:clem_06805 | -

Genes: lcd:clem_09245, lcd:clem_06800, dca:Desca_0055, mgos:DIU38_004635, lcd:clem_06810, lcd:clem_10760, cps:CPS_2596, lcd:clem_06790, lcd:clem_06805